SRR9222046.asm1 (Gibbons-Lab/2021_microbiome_course_data): Secondary transporters
Organism: an organism or community that the file does not name
3 reactions and 2 genes.
The model file names no subsystems; reactions are grouped by the subsystem or pathway that their identifiers have in BiGG, VMH, KEGG or MetaCyc, so a group may be only a fragment of its pathway.

reaction | equation | compartment | EC | gene rule | PMID
SBTt2: D sorbitol transport in via proton symport | H+ [extracellular space] + D-Sorbitol [extracellular space] -> H+ [cytosol] + D-Sorbitol [cytosol] | several | - | - | -
XANt3 | Uracil [extracellular space] + Xanthine [extracellular space] -> Uracil [cytosol] + Xanthine [cytosol] | several | - | k141_54_33 | -
r2136: Major Facilitator(MFS) TCDB:2.A.1.14.6 | Sodium [extracellular space] + Phosphate [extracellular space] -> Sodium [cytosol] + Phosphate [cytosol] | several | - | k141_49_136 | -